One subsystem of Path2Models BMID000000141113, a genome-scale metabolic model of Tetragenococcus halophilus (strain DSM 20338 / JCM 20259 / NCIMB 9735 / NBRC 12172): 8 reactions and 14 genes.
The model assigns no subsystems; reactions are grouped by the KEGG pathway of their KEGG reaction, so a group may be only a fragment of its pathway. Arrows are two-way because the pipeline did not curate directions.

- H(+) + L-glutamine zwitterion + ADP + phosphate ⇌ NH4(+) + ATP + L-glutamate in the intracellular. L-Glutamate:ammonia ligase (ADP-forming) (EC 6.3.1.2), encoded by TEH_09850 or TEH_22490 or MetaCyc_GJV6_997_MONOMER or MetaCyc_GJV6_2288_MONOMER. KEGG R00253.
- H(+) + 2-oxoglutarate + L-glutamine zwitterion + NADPH ⇌ NADP(+) + 2 L-glutamate in the intracellular. L-Glutamate:NADP+ oxidoreductase (transaminating) (EC 1.4.1.13), encoded by TEH_06420 or TEH_08190 or TEH_10750 or MetaCyc_GJV6_644_MONOMER. KEGG R00114.
- H(+) + NADH(2-) + 2-oxoglutarate + L-glutamine zwitterion ⇌ NAD(+) + 2 L-glutamate in the intracellular. L-glutamate:NAD+ oxidoreductase (transaminating) (EC 1.4.1.14), encoded by TEH_06420 or TEH_08190 or TEH_10750. KEGG R00093.
- H2O + NADP(+) + L-glutamate ⇌ H(+) + NH4(+) + 2-oxoglutarate + NADPH in the intracellular. L-Glutamate:NADP+ oxidoreductase (deaminating) (EC 1.4.1.13, 1.4.1.2, 1.4.1.3, 1.4.1.4), encoded by TEH_08190 or TEH_06420 or MetaCyc_GJV6_644_MONOMER or MetaCyc_GJV6_824_MONOMER. KEGG R00248.
- H2O + NAD(+) + L-glutamate ⇌ H(+) + NADH(2-) + NH4(+) + 2-oxoglutarate in the intracellular. L-glutamate:NAD+ oxidoreductase (deaminating) (EC 1.4.1.2, 1.4.1.3, 1.4.1.4), encoded by TEH_08190 or TEH_06420. KEGG R00243.
- 3 H(+) + carbamoyl phosphate(2-) + 2 ADP + phosphate ⇌ CO(2) + NH4(+) + H2O + 2 ATP in the intracellular. Carbon-dioxide:ammonia ligase (ADP-forming,carbamate-phosphorylating) (EC 6.3.4.16), encoded by TEH_01270 or TEH_06340 or TEH_24890. KEGG R00149.
- H(+) + bicarbonate ⇌ CO(2) + H2O in the intracellular. carbonate hydro-lyase (carbon-dioxide-forming) (EC 1.6.5.4, 4.2.1.1), encoded by TEH_13900 or MetaCyc_GJV6_1405_MONOMER. KEGG R00132, R10092.
- ATP + carbamate ⇌ carbamoyl phosphate(2-) + ADP in the intracellular. ATP:carbamate phosphotransferase (EC 2.7.2.2, 6.3.4.16), encoded by TEH_01270 or TEH_06340 or TEH_24890. KEGG R01395.

Genes: TEH_06420, TEH_08190, TEH_10750, MetaCyc_GJV6_644_MONOMER, MetaCyc_GJV6_824_MONOMER, TEH_09850, TEH_22490, MetaCyc_GJV6_997_MONOMER, MetaCyc_GJV6_2288_MONOMER, TEH_13900, MetaCyc_GJV6_1405_MONOMER, TEH_01270, TEH_06340, TEH_24890

Subsystem: Nitrogen metabolism